One subsystem of KBase model GCF_000941055.1, a genome-scale metabolic model of Siansivirga zeaxanthinifaciens CC-SAMT-1: 11 reactions and 8 genes.
The model file names no subsystems; reactions are grouped by the subsystem or pathway that their identifiers have in BiGG, VMH, KEGG or MetaCyc, so a group may be only a fragment of its pathway.

reaction | equation | compartment | EC | gene rule | PMID
[Acyl-carrier-protein] 4'-pantetheine-phosphohydrolase | H2O + ACP <=> 2 H+ + Phosphopantetheine + apo-ACP | cytosol | 3.1.4.14 | AW14_RS11985 | -
ATP:pantetheine-4'-phosphate adenylyltransferase | ATP + Phosphopantetheine <=> PPi + Dephospho-CoA | cytosol | 2.7.7.3 | AW14_RS00960 | -
ATP:dephospho-CoA 3'-phosphotransferase | ATP + Dephospho-CoA => ADP + CoA + H+ | cytosol | 2.7.1.24 | AW14_RS13420 | -
ATP:pantothenate 4'-phosphotransferase | ATP + PAN <=> ADP + H+ + 4-phosphopantothenate | cytosol | 2.7.1.33 | AW14_RS00250 | -
(R)-4'-Phosphopantothenate:L-cysteine ligase | CTP + L-Cysteine + 4-phosphopantothenate => PPi + CMP + 2 H+ + (R)-4'-Phosphopantothenoyl-L-cysteine | cytosol | 6.3.2.5 | AW14_RS13450 | -
N-[(R)-4'-Phosphopantothenoyl]-L-cysteine carboxy-lyase | H+ + (R)-4'-Phosphopantothenoyl-L-cysteine => CO2 + Phosphopantetheine | cytosol | 4.1.1.36 | AW14_RS13450 | -
(R)-4'-Phosphopantothenate:L-cysteine ligase | ATP + L-Cysteine + 4-phosphopantothenate => PPi + AMP + 2 H+ + (R)-4'-Phosphopantothenoyl-L-cysteine | cytosol | 6.3.2.5, 6.3.2.51 | AW14_RS13450 | -
(R)-Pantoate:NADP+ 2-oxidoreductase | NADP + Pantoate <=> NADPH + H+ + 2-Dehydropantoate | cytosol | 1.1.1.169 | AW14_RS05810 | -
5,10-Methylenetetrahydrofolate:3-methyl-2-oxobutanoate hydroxymethyltransferase | H2O + 3-Methyl-2-oxobutanoate + 5-10-Methylenetetrahydrofolate <=> Tetrahydrofolate + 2-Dehydropantoate | cytosol | 2.1.2.11 | AW14_RS12370 | -
2,3-Dihydroxy-3-methylbutanoate:NADP+ oxidoreductase (isomerizing) | NADPH + H+ + ALCTT <=> NADP + 2,3-Dihydroxy-isovalerate | cytosol | 1.1.1.86 | AW14_RS05810 | -
2,3-Dihydroxy-3-methylbutanoate hydro-lyase | 2,3-Dihydroxy-isovalerate => H2O + 3-Methyl-2-oxobutanoate | cytosol | 4.2.1.9 | AW14_RS05795 | -

Genes: AW14_RS13450, AW14_RS05795, AW14_RS13420, AW14_RS00960, AW14_RS11985, AW14_RS00250, AW14_RS05810, AW14_RS12370

Subsystem: Pantothenate and CoA biosynthesis